SRR22360821_bin.11 (ParkinsonLab/Chicken_microbiome): L-homocysteine biosynthesis
Organism: an organism or community that the file does not name
3 reactions and 2 genes.

- MTTL + O-Acetyl-L-homoserine → H+ + Acetate + L-Methionine in the cytosol. O-acetyl-L-homoserine:methanethiol 3-amino-3-carboxypropyltransferase (EC 2.5.1.49), encoded by k141_112653_1695_2903.
- O-Acetyl-L-homoserine + H2S → Acetate + Homocysteine in the cytosol. O-acetyl-L-homoserine:hydrogen sulfide S-(3-amino-3-carboxypropyl)transferase (EC 2.5.1.49), encoded by k141_112653_1695_2903.
- O-Acetyl-L-serine + H2S2O3 + trdrd → H+ + Acetate + L-Cysteine + Sulfite + trdox in the cytosol. O3-acetyl-L-serine:thiosulfate 2-amino-2-carboxyethyltransferase (reducing, L-cysteine-forming) (EC 2.5.1.49), encoded by k141_112653_1695_2903 or k141_87004_3350_4264.